EMBL GEMs Leuconostoc carnosum JB16: Reactions with no subsystem
Organism: Leuconostoc carnosum JB16
13 reactions and 10 genes.

1. NAD(P)H-flavin oxidoreductase, EC 1.5.1.39
   Reduced FMN + NADP+ → FMN + H+ + NADPH  (cytosol)

2. Glutathione peroxidase
   Oxidized glutathione + 2 H2O ⇌ 2 Reduced glutathione + Hydrogen peroxide  (extracellular space)
   Genes: Q5R05_RS04520 [WP_014974285_1]

3. Hydroxymethylglutaryl CoA synthase (ir), EC 2.3.3.10
   Acetoacetyl-CoA + Acetyl-CoA + H2O → CoA + H+ + Hydroxymethylglutaryl CoA  (cytosol)
   Genes: WP_014974240.1

4. Hydroxymethylglutaryl CoA reductase (ir), EC 1.1.1.34
   2 H+ + 2 NADPH + Hydroxymethylglutaryl CoA → CoA + 2 NADP+ + R Mevalonate  (cytosol)
   Genes: WP_014974885.1

5. IMP cyclohydrolase, EC 3.5.4.10
   5-Formamido-1-(5-phospho-D-ribosyl)imidazole-4-carboxamide → H2O + IMP  (cytosol)
   Genes: WP_014974516.1

6. Acetohydroxy acid isomeroreductase, EC 1.1.1.86
   (S)-2-Acetolactate + H+ + NADPH → (R)-2,3-Dihydroxy-3-methylbutanoate + NADP+  (cytosol)
   Genes: ilvC [WP_014974943_1]

7. Nicotinate phosphoribosyltransferase
   Nicotinate D-ribonucleotide + Diphosphate ⇌ H+ + Nicotinate + 5-Phospho-alpha-D-ribose 1-diphosphate  (cytosol)
   Genes: WP_014974624.1

8. SCYSSL
   2 Reduced glutathione + S-Sulfo-L-cysteine ⇌ L-Cysteine + Oxidized glutathione + H+ + Sulfite  (cytosol)

9. O succinylhomoserine lyase  L cysteine
   L-Cysteine + O-Succinyl-L-homoserine → H+ + Succinate + L Cystathionine  (cytosol)
   Genes: Q5R05_RS01545 [WP_014973802_1]

10. Cystathionine g lyase
   H2O + L Cystathionine → 2-Oxobutanoate + L-Cysteine + Ammonium  (cytosol)
   Genes: WP_014974384.1

11. Biomass reaction
   0.000215957 10-Formyltetrahydrofolate + 0.497466 L-Alanine + 0.000215957 S-Adenosyl-L-methionine + 0.286451 L-Arginine + 0.233442 L-Asparagine + 0.233442 L-Aspartate + 52.4155 ATP + 0.00504062 Calcium + 0.00504062 Chloride + 0.000557809 CoA + 9.68419e-05 Co2+ + 0.129292 CTP + 0.000686609 Cu2+ + 0.0886878 L-Cysteine + 0.0253397 DATP + 0.0261638 DCTP + 0.0261638 DGTP + 0.0253397 DTTP + 0.000215957 FAD + 0.00650293 Fe2+ + 0.00756142 Fe3+ + 0.254849 L-Glutamine + 0.254849 L-Glutamate + 0.59329 Glycine + 0.208303 GTP + 47.0666 H2O + 0.0917461 L-Histidine + 0.281354 L-Isoleucine + 0.189029 Potassium + 0.436303 L-Leucine + 0.332324 L-Lysine + 0.148832 L-Methionine + 0.00840103 Magnesium + 0.000215957 5,10-Methylenetetrahydrofolate + 0.000669178 Mn2+ + 9.68419e-05 Menaquinol 8 + 0.00177318 NAD+ + 0.000432883 NADP+ + 0.179414 L-Phenylalanine + 0.214074 L-Proline + 0.000215957 Pyridoxal 5'-phosphate + 0.000215957 Riboflavin + 0.208977 L-Serine + 0.004201 Sulfate + 0.000215957 5,6,7,8-Tetrahydrofolate + 0.000215957 Thiamine diphosphate + 0.245675 L-Threonine + 0.0550478 L-Tryptophan + 0.133541 L-Tyrosine + 0.0968419 Undecaprenyl-diphospho-N-acetylmuramoyl-(N-acetylglucosamine)-L-ala-D-glu-meso-2,6-diaminopimeloyl-D-ala-D-ala + 0.139553 UTP + 0.409798 L-Valine + 0.000330231 Zinc → 52.2462 ADP + 52.2462 H+ + 52.242 Phosphate + 0.749462 Diphosphate  (cytosol)

12. Cystathionine b lyase
   H2O + L Cystathionine → L-Homocysteine + Ammonium + Pyruvate  (cytosol)
   Genes: Q5R05_RS01550 [WP_014973803_1]

13. Cystathionine b synthase
   L-Homocysteine + L-Serine → H2O + L Cystathionine  (cytosol)
   Genes: WP_014974385.1

Genes: WP_014974384.1, Q5R05_RS01550, WP_014974385.1, Q5R05_RS04520, WP_014974885.1, WP_014974240.1, WP_014974516.1, ilvC, WP_014974624.1, Q5R05_RS01545